Pentose and glucuronate interconversions in Limosilactobacillus reuteri CF48-3A
Subsystem of Lactobacillus reuteri CF48-3A (Tjmoutinho/Lactobacillus), a genome-scale metabolic model of Limosilactobacillus reuteri CF48-3A. It holds 10 reactions and 13 genes.
The model file names no subsystems; reactions are grouped by the subsystem or pathway that their identifiers have in BiGG, VMH, KEGG or MetaCyc, so a group may be only a fragment of its pathway.

1. ATP:D-ribulose 5-phosphotransferase, EC 2.7.1.16, 2.7.1.47
   ATP + D-Ribulose <-> ADP + H+ + D-Ribulose5-phosphate  (cytosol)
   Genes: 525341_._3_._peg_._1784

2. D-xylose aldose-ketose-isomerase, EC 5.3.1.5
   Xylose <-> D-Lyxulose  (cytosol)
   Genes: 525341_._3_._peg_._471

3. ATP:D-xylulose 5-phosphotransferase, EC 2.7.1.17
   ATP + D-Lyxulose <-> ADP + H+ + D-Xylulose5-phosphate  (cytosol)
   Genes: 525341_._3_._peg_._469

4. L-ribulose-5-phosphate 4-epimerase, EC 5.1.3.4
   L-ribulose-5-phosphate <-> D-Xylulose5-phosphate  (cytosol)
   Genes: 525341_._3_._peg_._1783

5. UTP:alpha-D-glucose-1-phosphate uridylyltransferase, EC 2.7.7.9
   UTP + Glucose-1-phosphate <-> PPi + UDP-glucose  (cytosol)
   Genes: 525341_._3_._peg_._525

6. L-Arabitol:NADP+ 1-oxidoreductase, EC 1.1.1.21
   NADP + L-Lyxitol <-> NADPH + H+ + L-Arabinose  (cytosol)
   Genes: 525341_._3_._peg_._1297 or 525341_._3_._peg_._1779 or 525341_._3_._peg_._194 or 525341_._3_._peg_._270

7. L-Arabinose aldose-ketose-isomerase, EC 5.3.1.4
   L-Arabinose <-> L-Ribulose  (cytosol)
   Genes: 525341_._3_._peg_._1782 or 525341_._3_._peg_._1204

8. ATP:L-ribulose 5-phosphotransferase, EC 2.7.1.16
   ATP + L-Ribulose <-> ADP + H+ + L-ribulose-5-phosphate  (cytosol)
   Genes: 525341_._3_._peg_._1784

9. L-ribulose-5-phosphate 3-epimerase, EC 5.-.-.-, 5.1.3.1, 5.1.3.22
   L-ribulose-5-phosphate <-> L-Xylulose 5-phosphate  (cytosol)
   Genes: 525341_._3_._peg_._695

10. L-xylulose 1-phosphate glycolaldehyde-lyase (glycerone-phosphate-forming), EC 4.1.2.19
   L-Xylulose 1-phosphate <-> Glycerone-phosphate + Glycolaldehyde  (cytosol)
   Genes: 525341_._3_._peg_._98